1262828.0 (lanl/friendlyNets): Valine, leucine and isoleucine degradation
Organism: Clostridium sp. CAG:62
5 reactions and 4 genes.
The model file names no subsystems; reactions are grouped by the subsystem or pathway that their identifiers have in BiGG, VMH, KEGG or MetaCyc, so a group may be only a fragment of its pathway.

reaction | equation | compartment | EC | gene rule | PMID
Propanoyl-CoA:carbon-dioxide ligase (ADP-forming) | Propionyl-CoA + ATP + H2CO3 => D-methylmalonyl-CoA + ADP + Phosphate + H+ | cytosol | 6.4.1.3 | CDD74890.1 or CDD73795.1 | -
L-Isoleucine:2-oxoglutarate aminotransferase | L-Isoleucine + 2-Oxoglutarate <=> 3MOP + L-Glutamate | cytosol | 2.6.1.42 | CDD73198.1 | -
L-Valine:2-oxoglutarate aminotransferase | L-Valine + 2-Oxoglutarate <=> L-Glutamate + 3-Methyl-2-oxobutanoate | cytosol | 2.6.1.42, 2.6.1.6 | CDD73198.1 | -
L-Leucine:2-oxoglutarate aminotransferase | 2-Oxoglutarate + L-Leucine <=> 4MOP + L-Glutamate | cytosol | 2.6.1.42, 2.6.1.6, 2.6.1.67 | CDD73198.1 | -
acetyl-CoA:propanoyl-CoA 2-C-acetyltransferase | Acetyl-CoA + Propionyl-CoA <=> 2-Methylacetoacetyl-CoA + CoA | cytosol | 2.3.1.16, 2.3.1.9 | CDD75028.1 | -

Genes: CDD74890.1, CDD73795.1, CDD73198.1, CDD75028.1